Pseudomonas_aeruginosa_F63912_SEED_model (liaochen1988/Source_code_for_Pseudomonas_Metabolomics_Paper): genome-scale metabolic model of Pseudomonas aeruginosa
File PA_F63912_GMM.sbml in the GitHub repository liaochen1988/Source_code_for_Pseudomonas_Metabolomics_Paper.

The model has 1553 reactions, 1676 metabolites and 983 genes. Metabolites by compartment: cytosol_0 1494, extracellular_0 182.
The model file names no subsystems; reactions are grouped by the subsystem or pathway that their identifiers have in BiGG, VMH, KEGG or MetaCyc, so a group may be only a fragment of its pathway.

Subsystems (reactions, genes):
- Reactions with no subsystem: 426, 314
- Transport: 105, 134
- Exchange and demand reactions: 93, 0
- Purine metabolism: 55, 56
- Pyrimidine metabolism: 39, 38
- Arginine and proline metabolism: 35, 48
- Glycine, serine and threonine metabolism: 32, 58
- Porphyrin and chlorophyll metabolism: 30, 21
- Fatty acid biosynthesis: 23, 16
- Valine, leucine and isoleucine degradation: 22, 34
- Glycolysis / Gluconeogenesis: 22, 37
- Cysteine and methionine metabolism: 21, 30
- Histidine metabolism: 20, 30
- Phenylalanine, tyrosine and tryptophan biosynthesis: 20, 27
- Fatty acid elongation: 19, 19
- Glyoxylate and dicarboxylate metabolism: 19, 35
- Alanine, aspartate and glutamate metabolism: 18, 25
- Lipopolysaccharide biosynthesis: 18, 14
- Pyruvate metabolism: 15, 18
- Propanoate metabolism: 14, 16
- Tyrosine metabolism: 14, 18
- Ubiquinone and other terpenoid-quinone biosynthesis: 14, 17
- Pentose phosphate pathway: 14, 18
- Folate biosynthesis: 13, 13
- Vitamin B6 metabolism: 13, 13
- Pantothenate and CoA biosynthesis: 13, 13
- Terpenoid backbone biosynthesis: 13, 8
- Lysine degradation: 12, 12
- Amino sugar and nucleotide sugar metabolism: 11, 10
- Nicotinate and nicotinamide metabolism: 11, 18
- Benzoate degradation: 10, 14
- Fructose and mannose metabolism: 10, 13
- Citrate cycle (TCA cycle): 10, 14
- Tryptophan metabolism: 10, 9
- Lysine biosynthesis: 10, 5
- Biosynthesis of unsaturated fatty acids: 10, 1
- One carbon pool by folate: 10, 7
- beta-Alanine metabolism: 9, 28
- Riboflavin metabolism: 9, 10
- Phenylalanine metabolism: 9, 21
- Glycerophospholipid metabolism: 9, 13
- Valine, leucine and isoleucine biosynthesis: 8, 7
- Glutathione metabolism: 7, 16
- Peptidoglycan biosynthesis: 7, 5
- Pentose and glucuronate interconversions: 7, 12
- Primary bile acid biosynthesis: 7, 10
- Starch and sucrose metabolism: 7, 5
- Aminobenzoate degradation: 7, 8
- Fatty Acid Degradation: 7, 27
- Retinol metabolism: 7, 9
- Naphthalene degradation: 7, 7
- Streptomycin biosynthesis: 6, 7
- Chlorocyclohexane and chlorobenzene degradation: 6, 5
- Thiamine metabolism: 6, 5
- Inositol phosphate metabolism: 6, 10
- Anthocyanin biosynthesis: 6, 1
- Nitrogen metabolism: 5, 5
- Phenylpropanoid biosynthesis: 5, 2
- Taurine and hypotaurine metabolism: 5, 6
- Carbon fixation in photosynthetic organisms: 5, 5
- Methane metabolism: 4, 5
- Geraniol degradation: 4, 6
- D-Glutamine and D-glutamate metabolism: 4, 4
- Sulfur metabolism: 4, 6
- Isoquinoline alkaloid biosynthesis: 4, 3
- Biotin metabolism: 4, 4
- Glycerolipid metabolism: 4, 17
- Limonene and pinene degradation: 3, 2
- alpha-Linolenic acid metabolism: 3, 5
- Phosphonate and phosphinate metabolism: 3, 4
- Zeatin biosynthesis: 3, 2
- Ascorbate and aldarate metabolism: 3, 4
- Steroid biosynthesis: 3, 2
- Galactose metabolism: 3, 3
- Butanoate metabolism: 3, 8
- Polycyclic aromatic hydrocarbon degradation: 3, 2
- Chloroalkane and chloroalkene degradation: 3, 8
- Drug metabolism - cytochrome P450: 3, 6
- Synthesis and degradation of ketone bodies: 3, 4
- Caprolactam degradation: 2, 2
- glycerol-3-phosphate to cytochrome bo oxidase electron transfer: 2, 2
- L-idonate degradation: 2, 1
- Fluorobenzoate degradation: 2, 1
- Carbon fixation pathways in prokaryotes: 2, 5
- Cyanoamino acid metabolism: 2, 5
- catechol degradation to beta-ketoadipate: 2, 2
- Arachidonic acid metabolism: 2, 3
- Ether lipid metabolism: 2, 1
- D-Arginine and D-ornithine metabolism: 2, 3
- superpathway of chorismate metabolism: 2, 3
- Lipid A-core biosynthesis (E. coli K-12): 2, 1
- adenosylcobalamin biosynthesis II (aerobic): 2, 3
- D-Alanine metabolism: 2, 2
- Toluene degradation: 2, 6
- aerobic respiration I (cytochrome c): 2, 6
- long-chain fatty acid activation: 2, 4
- Drug metabolism - other enzymes: 2, 2
- Biosynthesis of siderophore group nonribosomal peptides: 1, 3
- superpathway of purines degradation in plants: 1, 1
- (aminomethyl)phosphonate degradation: 1, 1
- Sphingolipid metabolism: 1, 1
- kievitone detoxification: 1, 2
- anaerobic aromatic compound degradation (Thauera aromatica): 1, 1
- pyruvate fermentation to opines: 1, 1
- Flavonoid biosynthesis: 1, 2
- Monoterpenoid biosynthesis: 1, 1
- fructan biosynthesis: 1, 2
- Steroid hormone biosynthesis: 1, 1
- glycerol degradation I: 1, 1
- citrate lyase activation: 1, 1
- superpathway of phospholipid biosynthesis I (bacteria): 1, 1
- Clavulanic acid biosynthesis: 1, 1
- acetyl-CoA fermentation to butanoate II: 1, 1
- Bisphenol degradation: 1, 1
- Lipoic acid metabolism: 1, 1
- Indole alkaloid biosynthesis: 1, 2
- superoxide radicals degradation: 1, 2
- choline-O-sulfate degradation: 1, 1
- TCA cycle VII (acetate-producers): 1, 2
- Flavone and flavonol biosynthesis: 1, 2
- rubber biosynthesis: 1, 1
- sophoraflavanone G biosynthesis: 1, 1
- formaldehyde oxidation II (glutathione-dependent): 1, 1
- superpathway of phospholipid biosynthesis II (plants): 1, 1
- ATP biosynthesis: 1, 6
- Stilbenoid, diarylheptanoid and gingerol biosynthesis: 1, 1
- Isoflavonoid biosynthesis: 1, 1
- L-carnitine degradation II: 1, 1
- superpathway of methylglyoxal degradation: 1, 1
- acetoin degradation: 1, 3
- L-carnitine degradation I: 1, 1
- Selenocompound metabolism: 1, 1
- Metabolism of xenobiotics by cytochrome P450: 1, 6
- Glycosphingolipid biosynthesis - ganglio series: 1, 1
- pyruvate fermentation to hexanol (engineered): 1, 2
- L-lysine biosynthesis V: 1, 1
- L-valine degradation I: 1, 1
- Sesquiterpenoid and triterpenoid biosynthesis: 1, 1
- Atrazine degradation: 1, 2
- superpathway of cytosolic glycolysis (plants), pyruvate dehydrogenase and TCA cycle: 1, 4
- Styrene degradation: 1, 3
- Polyketide sugar unit biosynthesis: 1, 2
- L-cysteine degradation III: 1, 1
- pentose phosphate pathway (oxidative branch) I: 1, 2
- beta-alanine biosynthesis II: 1, 1
- 2'-deoxymugineic acid phytosiderophore biosynthesis: 1, 1
- superpathway of (Kdo)2-lipid A biosynthesis: 1, 0
- L-lysine biosynthesis I: 1, 0
- superpathway of branched chain amino acid biosynthesis: 1, 0

Biomass reaction GramNegativeBiomass auto biomass: 0.010648 Dianteisoheptadecanoylphosphatidylglycerol + 0.010648 Phosphatidylglycerol dioctadecanoyl + 0.00309647 ACP + 0.00309647 Fe2+ + 0.00309647 Tetrahydrofolate + 0.010648 Anteisoheptadecanoylcardiolipin (B. subtilis) + 0.00309647 fe3 + 0.0841036 CTP + 0.00309647 Cl- + 0.00309647 NAD + 0.00309647 Mn2+ + 0.154519 L-Phenylalanine + 0.50987 Glycine + 0.00309647 5-Methyltetrahydrofolate + 0.00309647 Co2+ + 0.285438 L-Lysine + 0.0792636 L-Histidine + 0.00309647 FAD + Protein biosynthesis + 0.0212241 dGTP + 0.010648 Diisoheptadecanoylphosphatidylethanolamine + 0.010648 Isoheptadecanoylcardiolipin (B. subtilis) + 0.219088 L-Glutamine + 0.241799 L-Isoleucine + 0.0108119 TTP + 0.135407 GTP + 0.00309647 CoA + 0.00309647 Calomide + DNA replication + 0.00309647 Ubiquinone-8 + 0.0250106 Bactoprenyl diphosphate + 0.00309647 Riboflavin + 0.00309647 Cu2+ + 0.00309647 10-Formyltetrahydrofolate + 0.0250106 core oligosaccharide lipid A + 0.0908319 UTP + 0.120677 L-Tyrosine + 0.00309647 Zn2+ + 0.0250106 Peptidoglycan polymer (n subunits) + 0.00309647 Sulfate + 0.0761465 L-Cysteine + 0.211073 L-Threonine + 0.00309647 Spermidine + 0.0472019 L-Tryptophan + 0.00309647 NADP + 0.00309647 S-Adenosyl-L-methionine + 0.179456 L-Serine + 0.0212241 dCTP + 0.184355 L-Proline + 0.010648 phosphatidylethanolamine dioctadecanoyl + 0.200831 L-Aspartate + 0.00309647 2-Demethylmenaquinone 8 + 0.00309647 Menaquinone 8 + 0.00309647 K+ + 0.0108119 dATP + 0.010648 Stearoylcardiolipin (B. subtilis) + 0.00309647 GSH + 0.219088 L-Glutamate + 0.010648 Diisoheptadecanoylphosphatidylglycerol + 0.00309647 Ca2+ + 0.00309647 Mg + RNA transcription + 40.1102 ATP + 35.5403 H2O + 0.00309647 TPP + 0.200831 L-Asparagine + 0.00309647 Heme + 0.00309647 Siroheme + 0.127801 L-Methionine + 0.352233 L-Valine + 0.00309647 Putrescine + 0.375389 L-Leucine + 0.010648 Dianteisoheptadecanoylphosphatidylethanolamine + 0.427934 L-Alanine + 0.00309647 Pyridoxal phosphate + 0.246697 L-Arginine => 0.00309647 Cobinamide + 40 ADP + 40 H+ + Biomass + 0.00309647 apo-ACP + 39.9969 Phosphate + 0.00309647 Dimethylbenzimidazole + 0.48459 PPi + 0.0250106 Peptidoglycan polymer (n-1 subunits)